Biotin metabolism in Bacteroides sp. 9_1_42FAA
Subsystem of AGORA 1.03 Bacteroides sp. 9_1_42FAA, a genome-scale metabolic model of Bacteroides sp. 9_1_42FAA. It holds 17 reactions and 10 genes.

reaction | equation | compartment | EC | gene rule | PMID
AOXSr: 8-amino-7-oxononanoate synthase | L-alanine + H+ + Pimeloyl-CoA ⇌ 8-Amino-7-oxononanoate + CO2 + CoA | cytosol | 2.3.1.47 | 457395.6.peg.1413 or 457395.6.peg.2809 | -
AMAOTr: adenosylmethionine-8-amino-7-oxononanoate transaminase | 8-Amino-7-oxononanoate + S-Adenosyl-L-methionine ⇌ S-Adenosyl-4-methylthio-2-oxobutanoate + 7,8-Diaminononanoate | cytosol | 2.6.1.62 | 457395.6.peg.1414 | -
DBTS: dethiobiotin synthase | ATP + CO2 + 7,8-Diaminononanoate → ADP + Dethiobiotin + 3 H+ + phosphate | cytosol | 6.3.3.3 | 457395.6.peg.1410 | -
BTS4: Biotin synthase | S-Adenosyl-L-methionine + Dethiobiotin + Sulfur → Biotin + 5-Deoxyadenosine + H+ + L-methionine | cytosol | 2.8.1.6 | 457395.6.peg.1415 | -
AOXSr2: 8-amino-7-oxononanoate synthase (pimeloyl-ACP) | L-alanine + H+ + Pimeloyl-ACP ⇌ 8-Amino-7-oxononanoate + acyl carrier protein + CO2 | cytosol | 2.3.1.47 | 457395.6.peg.1413 or 457395.6.peg.2809 | -
BACCLi: biotin-[acetyl-CoA-carboxylase] ligase, irreversible | Biotinyl-5-AMP + Diphosphate → ATP + Biotin + H+ | cytosol | - | 457395.6.peg.3897 | -
BTNCL: biotin-carboxyl-carrier-protein:carbon-dioxide ligase (ADP-forming) | Holocarboxylase (biotin covalent bound to Lys residue of apoC) + ATP + Bicarbonate ⇌ ADP + Carboxybiotin-carboxyl-carrier protein + H+ + phosphate | cytosol | - | 457395.6.peg.3897 and 457395.6.peg.4153 and 457395.6.peg.4154 | -
MALCOAMT: Malonyl-CoA methyltransferase BioC | S-Adenosyl-L-methionine + Malonyl-CoA → S-Adenosyl-L-homocysteine + Malonyl-CoA methyl ester | cytosol | - | - | -
MALCOACD: Malonyl-CoA condensation catalyzed by FabH | H+ + Malonyl-[acyl-carrier protein] + Malonyl-CoA methyl ester → 3-ketoglutaryl-ACP methyl ester + CO2 + CoA | cytosol | - | 457395.6.peg.1411 | -
3OAACPR1: 3-ketoacyl-ACP-reductase (FabG) | 3-ketoglutaryl-ACP methyl ester + H+ + NADPH → 3-hydroxyglutaryl-ACP methyl ester + NADP+ | cytosol | - | 457395.6.peg.1411 | -
3HACPR1: 3-hydroxyacyl-ACP-dehydratase (FabZ) | 3-hydroxyglutaryl-ACP methyl ester → Enoylglutaryl-ACP methyl ester + H2O | cytosol | - | 457395.6.peg.1411 | -
EACPR1: Enoyl-ACP-reductase (FabI) | Enoylglutaryl-ACP methyl ester + H+ + NADPH → Glutaryl-ACP methyl ester + NADP+ | cytosol | - | 457395.6.peg.1411 | -
GACPCD: Glutaryl-ACP condensation catalyzed by FabB or FabF | Glutaryl-ACP methyl ester + H+ + Malonyl-[acyl-carrier protein] → 3-ketopimeloyl-ACP methyl ester + acyl carrier protein + CO2 | cytosol | - | 457395.6.peg.1411 | -
3OAACPR2: 3-ketoacyl-ACP-reductase (FabG) | 3-ketopimeloyl-ACP methyl ester + H+ + NADPH → 3-hydroxypimeloyl-ACP methyl ester + NADP+ | cytosol | - | 457395.6.peg.1411 | -
3HACPR2: 3-hydroxyacyl-ACP-dehydratase (FabZ) | 3-hydroxypimeloyl-ACP methyl ester → Enoylpimeloyl-ACP methyl ester + H2O | cytosol | - | 457395.6.peg.1411 | -
EACPR2: Enoyl-ACP-reductase (FabI) | Enoylpimeloyl-ACP methyl ester + H+ + NADPH → NADP+ + Pimeloyl-ACP methyl ester | cytosol | - | 457395.6.peg.1411 | -
PMACPME: Cleavage of ester from pimeloyl-ACP methyl ester (BioH) | H2O + Pimeloyl-ACP methyl ester → H+ + methanol + Pimeloyl-ACP | cytosol | - | 457395.6.peg.1412 | -